One subsystem of Path2Models BMID000000140342, a genome-scale metabolic model of Corynebacterium resistens (strain DSM 45100 / JCM 12819 / GTC 2026): 1 reaction and 1 gene.
The model assigns no subsystems; reactions are grouped by the KEGG pathway of their KEGG reaction, so a group may be only a fragment of its pathway. Arrows are two-way because the pipeline did not curate directions.

- H(+) + CoA + N-acetyl demethylphosphinothricin <=> acetyl-CoA(4-) + demethyl-phosphinothricin in the intracellular. acetyl-CoA:demethylphosphinothricin N-acetyltransferase (EC 2.3.1.-), encoded by CRES_1593. KEGG R08871.

Subsystem: Phosphonate and phosphinate metabolism